Purine metabolism in an organism or community that the file does not name
Subsystem of Mycoplasma_L_sp__MAG_02__testmultiplegenomes_RAST_fbamodel_SEED_model (TheMEMOLab/SalmonMicrobialGenomeAtlas_SMGA), a genome-scale metabolic model of an organism or community that the file does not name. It holds 19 reactions and 11 genes.
The model file names no subsystems; reactions are grouped by the subsystem or pathway that their identifiers have in BiGG, VMH, KEGG or MetaCyc, so a group may be only a fragment of its pathway.

1. ATP:AMP phosphotransferase (rxn00097_c0), EC 2.7.4.3
   ATP + AMP + H+ <-> 2 ADP  (cytosol_0)
   Genes: Mycoplasma_L_sp._MAG_02__testmultiplegenomes.RAST.CDS.905

2. 1 5 Phosphoribosyl 5 amino 4 imidazolecarboxamide pyrophosphate phosphoribosyltransferase (rxn03039_c0), EC 2.4.2.7
   PPi + H+ + AICAR <-> PRPP + 5-Amino-4-imidazolecarboxyamide  (cytosol_0)
   Genes: Mycoplasma_L_sp._MAG_02__testmultiplegenomes.RAST.CDS.581

3. IMP diphosphate phospho D ribosyltransferase (rxn00836_c0), EC 2.4.2.8
   PRPP + HYXN -> PPi + H+ + IMP  (cytosol_0)
   Genes: Mycoplasma_L_sp._MAG_02__testmultiplegenomes.RAST.CDS.306

4. AMP diphosphate phospho D ribosyltransferase (rxn00139_c0), EC 2.4.2.7, 2.4.2.8
   PRPP + Adenine -> PPi + AMP + H+  (cytosol_0)
   Genes: Mycoplasma_L_sp._MAG_02__testmultiplegenomes.RAST.CDS.581

5. GMP diphosphate 5 phospho alpha D ribosyltransferase (rxn00915_c0), EC 2.4.2.22, 2.4.2.7, 2.4.2.8
   PRPP + Guanine -> PPi + H+ + GMP  (cytosol_0)
   Genes: Mycoplasma_L_sp._MAG_02__testmultiplegenomes.RAST.CDS.306

6. ATP GMP phosphotransferase (rxn00239_c0), EC 2.7.4.8
   ATP + H+ + GMP <-> ADP + GDP  (cytosol_0)
   Genes: Mycoplasma_L_sp._MAG_02__testmultiplegenomes.RAST.CDS.557

7. guanosine 3 5 bisdiphosphate 3 diphosphohydrolase (rxn00242_c0), EC 3.1.7.2
   H2O + Guanosine 3',5'-bis(diphosphate) -> PPi + GDP  (cytosol_0)
   Genes: Mycoplasma_L_sp._MAG_02__testmultiplegenomes.RAST.CDS.574 or Mycoplasma_L_sp._MAG_02__testmultiplegenomes.RAST.CDS.572 or Mycoplasma_L_sp._MAG_02__testmultiplegenomes.RAST.CDS.573

8. rxn04457 (rxn04457_c0)
   5-Hydroxy-2-oxo-4-ureido-2,5-dihydro-1H-imidazole-5-carboxylate -> CO2 + (R)-Allantoin  (cytosol_0)
   Genes: unknown gene

9. ATP GDP phosphotransferase (rxn00237_c0), EC 2.7.4.6
   ATP + GDP <-> ADP + GTP  (cytosol_0)
   Genes: Mycoplasma_L_sp._MAG_02__testmultiplegenomes.RAST.CDS.220

10. ATP:(d)GMP phosphotransferase (rxn01509_c0), EC 2.7.4.12, 2.7.4.8
   ATP + H+ + dGMP <-> ADP + dGDP  (cytosol_0)
   Genes: Mycoplasma_L_sp._MAG_02__testmultiplegenomes.RAST.CDS.557

11. ATP dGDP phosphotransferase (rxn01353_c0), EC 2.7.4.6
   ATP + dGDP <-> ADP + dGTP  (cytosol_0)
   Genes: Mycoplasma_L_sp._MAG_02__testmultiplegenomes.RAST.CDS.220

12. ATP IDP phosphotransferase (rxn00515_c0), EC 2.7.4.6
   ATP + IDP <-> ADP + ITP  (cytosol_0)
   Genes: Mycoplasma_L_sp._MAG_02__testmultiplegenomes.RAST.CDS.220

13. ATP GTP 3 diphosphotransferase (rxn00303_c0), EC 2.7.6.5
   ATP + GTP -> AMP + 2 H+ + Guanosine 5'-triphosphate,3'-diphosphate  (cytosol_0)
   Genes: Mycoplasma_L_sp._MAG_02__testmultiplegenomes.RAST.CDS.573 or Mycoplasma_L_sp._MAG_02__testmultiplegenomes.RAST.CDS.574 or Mycoplasma_L_sp._MAG_02__testmultiplegenomes.RAST.CDS.572

14. ATP dAMP phosphotransferase (rxn01127_c0), EC 2.7.4.11, 2.7.4.3
   ATP + H+ + dAMP <-> ADP + dADP  (cytosol_0)
   Genes: Mycoplasma_L_sp._MAG_02__testmultiplegenomes.RAST.CDS.905

15. ATP dADP phosphotransferase (rxn00839_c0), EC 2.7.4.6
   ATP + dADP <-> ADP + dATP  (cytosol_0)
   Genes: Mycoplasma_L_sp._MAG_02__testmultiplegenomes.RAST.CDS.220

16. GTP phosphohydrolase (vesicle-releasing) (rxn00241_c0), EC 3.6.1.15, 3.6.1.5, 3.6.5.1
   H2O + GTP -> Phosphate + GDP + H+  (cytosol_0)
   Genes: Mycoplasma_L_sp._MAG_02__testmultiplegenomes.RAST.CDS.548

17. ATP:carbamate phosphotransferase (rxn00114_c0), EC 2.7.2.2
   ATP + CO2 + NH3 <-> ADP + 2 H+ + Carbamoylphosphate  (cytosol_0)
   Genes: Mycoplasma_L_sp._MAG_02__testmultiplegenomes.RAST.CDS.268 or Mycoplasma_L_sp._MAG_02__testmultiplegenomes.RAST.CDS.267

18. ATP dIDP phosphotransferase (rxn02517_c0), EC 2.7.4.6
   ATP + dIDP <-> ADP + dITP  (cytosol_0)
   Genes: Mycoplasma_L_sp._MAG_02__testmultiplegenomes.RAST.CDS.220

19. ATP:adenosine 5'-phosphotransferase (rxn00134_c0), EC 2.7.1.20, 2.7.1.74
   ATP + Adenosine -> H+ + ADP + AMP  (cytosol_0)
   Genes: unknown gene